iCN718 strain model 470.3358, a genome-scale metabolic model of Acinetobacter baumannii strain 470.3358: subsystems with one or two reactions

Pentose and glucuronate interconversions
1. UDPglucose 6-dehydrogenase (UDPGD), EC 1.1.1.22
   H2O + 2 NAD+ + UDPglucose <-> 3 H+ + 2 NADH + UDP-D-glucuronate  (cytosol)
   Genes: ABAYE3802

Galactose metabolism
1. UTP-glucose-1-phosphate uridylyltransferase (irreversible) (GALUi), EC 2.7.7.64, 2.7.7.9
   D-Glucose 1-phosphate + H+ + UTP C9H11N2O15P3 <-> Diphosphate + UDPglucose  (cytosol)
   Genes: ABAYE3803
2. UDPglucose 4-epimerase (UDPG4E), EC 5.1.3.2
   UDPglucose <-> UDPgalactose  (cytosol)
   Genes: ABAYE1562

Ascorbate and aldarate metabolism
1. Aldehyde dehydrogenase  D Glucuronolactone  NADH (ALDD32), EC 1.2.1.3
   D Glucurone C6H8O6 + 2 H2O + NAD+ <-> D-Glucarate + 3 H+ + NADH  (cytosol)
   Genes: ABAYE1028 or ABAYE1460 or ABAYE2333 or ABAYE2837

Inositol metabolism
1. Methylmalonate-semialdehyde dehydrogenase (malonic semialdehyde) (MMSAD3), EC 1.2.1, 1.2.1.18, 1.2.1.27
   CoA + Malonate semialdehyde + NAD+ -> Acetyl-CoA + CO2 + NADH  (cytosol)
   Genes: ABAYE1296 or ABAYE3768

Taurine and hypotaurine metabolism
1. Taurine dioxygenase (TAUDO), EC 1.14.11.17
   2-Oxoglutarate + O2 + Taurine C2H7NO3S -> Aminoacetaldehyde + CO2 + H+ + Sulfite + Succinate  (cytosol)
   Genes: ABAYE2209

D-Glutamine and D-glutamate metabolism
1. GMNA
   D glutamine -> D-Glutamate + Ammonium  (cytosol)
   Genes: ABAYE2832 or ABAYE2188
2. Glutamate racemase (GLUR), EC 5.1.1.3
   D-Glutamate <-> L-Glutamate  (cytosol)
   Genes: ABAYE0082 or ABAYE3395

D-Alanine metabolism
1. Alanine racemase (ALAR), EC 5.1.1.1
   L-Alanine <-> D-Alanine  (cytosol)
   Genes: ABAYE1380 or ABAYE3773
2. D-alanine-D-alanine ligase (reversible) (ALAALAr), EC 6.3.2.4
   2 D-Alanine + ATP C10H12N5O13P3 -> ADP C10H12N5O10P2 + D-Alanyl-D-alanine + H+ + Phosphate  (cytosol)
   Genes: ABAYE0150

Coenzymes and prosthetic groups
1. Folate reductase (FOLR2), EC 1.5.1.3
   7,8-Dihydrofolate + NADP+ -> Folate + NADPH  (cytosol)
   Genes: ABAYE3315 or ABAYE3644

Biomass and maintenance functions
1. ATP maintenance requirement (ATPM), EC 3.6.1.15, 3.6.1.3, 3.6.1.5
   ATP C10H12N5O13P3 + H2O -> ADP C10H12N5O10P2 + H+ + Phosphate  (cytosol)
2. BIOMASS__3
   46 ATP C10H12N5O13P3 + 0.03 Cav c + 0.02 Lipids c + 0.005 Lps c + 0.027 Peptido + 0.04 Phospholipid c + 0.6 protein + 0.19 RNA c -> 46 ADP C10H12N5O10P2 + Biomass: total + 46 Phosphate  (cytosol)

IMAL transport
1. Maltose transport in via proton symport (MALTt2)
   H+ [extracellular space] + Maltose C12H22O11 [extracellular space] -> H+ [cytosol] + Maltose C12H22O11 [cytosol]

FRU transport
1. D-fructose transport via PEP:Pyr PTS (FRUpts)
   D-Fructose [extracellular space] + Phosphoenolpyruvate [cytosol] -> D-Fructose 1-phosphate [cytosol] + Pyruvate [cytosol]

GLC transport
1. D-glucose transport via ABC system (GLCabc), EC 3.6.3.17
   ATP C10H12N5O13P3 [cytosol] + D-Glucose [extracellular space] + H2O [cytosol] -> ADP C10H12N5O10P2 [cytosol] + D-Glucose [cytosol] + H+ [cytosol] + Phosphate [cytosol]

GLUC transport
1. D gluconate transport via proton symport (GLCNt2ir)
   D Gluconate C6H11O7 [extracellular space] + H+ [extracellular space] -> D Gluconate C6H11O7 [cytosol] + H+ [cytosol]

MLT transport
1. Maltose transport via ABC system (MALTabc), EC 3.6.3.19
   ATP C10H12N5O13P3 [cytosol] + H2O [cytosol] + Maltose C12H22O11 [extracellular space] -> ADP C10H12N5O10P2 [cytosol] + H+ [cytosol] + Maltose C12H22O11 [cytosol] + Phosphate [cytosol]

MNT transport
1. Mannitol transport via PEP:Pyr PTS (MNLpts)
   D-Mannitol [extracellular space] + Phosphoenolpyruvate [cytosol] -> D-Mannitol 1-phosphate [cytosol] + Pyruvate [cytosol]

NAGA transport
1. N-Acetyl-D-glucosamine transport via PEP:Pyr PTS (ACGApts)
   N-Acetyl-D-glucosamine [extracellular space] + Phosphoenolpyruvate [cytosol] -> N-Acetyl-D-glucosamine 6-phosphate [cytosol] + Pyruvate [cytosol]

SUC transport
1. Sucrose transport in via ABC transport (SUCRabc)
   ATP C10H12N5O13P3 [cytosol] + H2O [cytosol] + Sucrose C12H22O11 [extracellular space] -> ADP C10H12N5O10P2 [cytosol] + H+ [cytosol] + Phosphate [cytosol] + Sucrose C12H22O11 [cytosol]

TRE transport
1. Trehalose transport in via proton symporter (TREt2)
   H+ [extracellular space] + Trehalose [extracellular space] -> H+ [cytosol] + Trehalose [cytosol]

2PG transport
1. D Glycerate 2 phosphate transport inout via proton symport (2PGt6)
   D-Glycerate 2-phosphate [extracellular space] + H+ [extracellular space] -> D-Glycerate 2-phosphate [cytosol] + H+ [cytosol]

3PG transport
1. 3 Phospho D glycerate transport inout via proton symport (3PGt6)
   3-Phospho-D-glycerate [extracellular space] + H+ [extracellular space] -> 3-Phospho-D-glycerate [cytosol] + H+ [cytosol]

AKG transport
1. 2 oxoglutarate reversible transport via symport (AKGt2r)
   2-Oxoglutarate [extracellular space] + H+ [extracellular space] -> 2-Oxoglutarate [cytosol] + H+ [cytosol]
   Genes: ABAYE0815

CIT transport
1. Citrate reversible transport via symport (CITt2r)
   Citrate [extracellular space] + H+ [extracellular space] -> Citrate [cytosol] + H+ [cytosol]

FORMATE transport
1. Formate transport via diffusion (FORt)
   Formate [extracellular space] -> Formate [cytosol]

ICIT transport
1. Isocitrate transport inout via proton symport (ICITt2)
   H+ [extracellular space] + Isocitrate [extracellular space] -> H+ [cytosol] + Isocitrate [cytosol]

MAL transport
1. Malate transport via proton symport (2 H) (MALt2_2)
   2 H+ [extracellular space] + L-Malate [extracellular space] -> 2 H+ [cytosol] + L-Malate [cytosol]
   Genes: ABAYE1360 or ABAYE1202
2. SUCMALt
   L-Malate [cytosol] + Succinate [extracellular space] <-> L-Malate [extracellular space] + Succinate [cytosol]

SUCC transport
1. Succinate transport via proton symport (SUCCt2r)
   H+ [extracellular space] + Succinate [extracellular space] -> H+ [cytosol] + Succinate [cytosol]
   Genes: ABAYE2858
2. Succinate transport via ABC system (SUCCabc)
   ATP C10H12N5O13P3 [cytosol] + H2O [cytosol] + Succinate [extracellular space] -> ADP C10H12N5O10P2 [cytosol] + H+ [cytosol] + Phosphate [cytosol] + Succinate [cytosol]

GLYCOLATE transport
1. Glycolate transport via diffusion (GLYCLTt)
   Glycolate C2H3O3 [extracellular space] -> Glycolate C2H3O3 [cytosol]

NO3 transport
1. Nitrate transport, extracellular (NO3t)
   Nitrate [extracellular space] -> Nitrate [cytosol]
   Genes: ABAYE1150 or ABAYE1725 or ABAYE1768 or ABAYE1785

PI transport
1. Phosphate transport in/out via three Na+ symporter (PIt7)
   3 Sodium [extracellular space] + Phosphate [extracellular space] -> 3 Sodium [cytosol] + Phosphate [cytosol]
   Genes: ABAYE3171

SLF transport
1. Sulfate transport via ABC system (SULabc), EC 3.6.3.25
   ATP C10H12N5O13P3 [cytosol] + H2O [cytosol] + Sulfate [extracellular space] -> ADP C10H12N5O10P2 [cytosol] + H+ [cytosol] + Phosphate [cytosol] + Sulfate [cytosol]
   Genes: ABAYE0928 and ABAYE0926 and ABAYE0930 and ABAYE0927

ASP transport
1. L-aspartate transport via ABC system (ASPabc), EC 3.6.3.21
   L-Aspartate [extracellular space] + ATP C10H12N5O13P3 [cytosol] + H2O [cytosol] -> ADP C10H12N5O10P2 [cytosol] + L-Aspartate [cytosol] + H+ [cytosol] + Phosphate [cytosol]
   Genes: artP and ABAYE2160 and ABAYE2161 and ABAYE2159
2. L aspartate reversible transport via proton symport (ASPt2r)
   L-Aspartate [extracellular space] + H+ [extracellular space] -> L-Aspartate [cytosol] + H+ [cytosol]
   Genes: ABAYE3346

CYS transport
1. L-cysteine transport via ABC system (CYSabc), EC 3.6.3.21
   ATP C10H12N5O13P3 [cytosol] + L-Cysteine [extracellular space] + H2O [cytosol] -> ADP C10H12N5O10P2 [cytosol] + L-Cysteine [cytosol] + H+ [cytosol] + Phosphate [cytosol]
2. L cysteine reversible transport via proton symport (CYSt2r)
   L-Cysteine [extracellular space] + H+ [extracellular space] -> L-Cysteine [cytosol] + H+ [cytosol]

DALA transport
1. D-alanine transport via proton symport (DALAt2r)
   D-Alanine [extracellular space] + H+ [extracellular space] -> D-Alanine [cytosol] + H+ [cytosol]

DGLU transport
1. D glutamate transport in via proton symport (GLU_Dt2)
   D-Glutamate [extracellular space] + H+ [extracellular space] -> D-Glutamate [cytosol] + H+ [cytosol]

HIS transport
1. L-histidine transport via ABC system (HISabc), EC 3.6.3.21
   ATP C10H12N5O13P3 [cytosol] + H2O [cytosol] + L-Histidine [extracellular space] -> ADP C10H12N5O10P2 [cytosol] + H+ [cytosol] + L-Histidine [cytosol] + Phosphate [cytosol]
   Genes: ABAYE1177 or ABAYE1180 or ABAYE1179 or ABAYE1178
2. L histidine reversible transport via proton symport (HISt2r)
   H+ [extracellular space] + L-Histidine [extracellular space] -> H+ [cytosol] + L-Histidine [cytosol]

ILE transport
1. L-isoleucine transport via ABC system (ILEabc)
   ATP C10H12N5O13P3 [cytosol] + H2O [cytosol] + L-Isoleucine [extracellular space] -> ADP C10H12N5O10P2 [cytosol] + H+ [cytosol] + L-Isoleucine [cytosol] + Phosphate [cytosol]
2. L isoleucine reversible transport via proton symport (ILEt2r)
   H+ [extracellular space] + L-Isoleucine [extracellular space] -> H+ [cytosol] + L-Isoleucine [cytosol]
   Genes: ABAYE1619

LEU transport
1. L-leucine transport via ABC system (LEUabc)
   ATP C10H12N5O13P3 [cytosol] + H2O [cytosol] + L-Leucine [extracellular space] -> ADP C10H12N5O10P2 [cytosol] + H+ [cytosol] + L-Leucine [cytosol] + Phosphate [cytosol]
2. L leucine reversible transport via proton symport (LEUt2r)
   H+ [extracellular space] + L-Leucine [extracellular space] -> H+ [cytosol] + L-Leucine [cytosol]
   Genes: ABAYE1619

LYS transport
1. L-lysine transport via ABC system (LYSabc), EC 3.6.3.21
   ATP C10H12N5O13P3 [cytosol] + H2O [cytosol] + L-Lysine [extracellular space] -> ADP C10H12N5O10P2 [cytosol] + H+ [cytosol] + L-Lysine [cytosol] + Phosphate [cytosol]
   Genes: ABAYE2253
2. L lysine transport out via proton antiport reversible (LYSt3r)
   H+ [extracellular space] + L-Lysine [cytosol] <-> H+ [cytosol] + L-Lysine [extracellular space]
   Genes: ABAYE0237 or ABAYE2263 or ABAYE2673 or ABAYE1306

MET transport
1. L-methionine transport via ABC system (METabc)
   ATP C10H12N5O13P3 [cytosol] + H2O [cytosol] + L-Methionine [extracellular space] -> ADP C10H12N5O10P2 [cytosol] + H+ [cytosol] + L-Methionine [cytosol] + Phosphate [cytosol]
   Genes: (ABAYE1365 or ABAYE2168 or ABAYE2167 or ABAYE2638) and (ABAYE2170 or ABAYE1363)
2. L methionine reversible transport via proton symport (METt2r)
   H+ [extracellular space] + L-Methionine [extracellular space] -> H+ [cytosol] + L-Methionine [cytosol]

PHE transport
1. L phenylalanine reversible transport via proton symport (PHEt2r)
   H+ [extracellular space] + L-Phenylalanine [extracellular space] -> H+ [cytosol] + L-Phenylalanine [cytosol]
   Genes: ABAYE1600 and (ABAYE1031 or ABAYE0069 or ABAYE0720)
2. L-phenylalanine transport via diffusion (extracellular to cytosol) (PHEtec)
   L-Phenylalanine [extracellular space] -> L-Phenylalanine [cytosol]

SER transport
1. L-serine transport via ABC system (SERabc)
   ATP C10H12N5O13P3 [cytosol] + H2O [cytosol] + L-Serine [extracellular space] -> ADP C10H12N5O10P2 [cytosol] + H+ [cytosol] + Phosphate [cytosol] + L-Serine [cytosol]
2. L serine reversible transport via proton symport (SERt2r)
   H+ [extracellular space] + L-Serine [extracellular space] -> H+ [cytosol] + L-Serine [cytosol]

THR transport
1. L-threonine transport via ABC system (THRabc)
   ATP C10H12N5O13P3 [cytosol] + H2O [cytosol] + L-Threonine [extracellular space] -> ADP C10H12N5O10P2 [cytosol] + H+ [cytosol] + Phosphate [cytosol] + L-Threonine [cytosol]
2. L threonine reversible transport via proton symport (THRt2r)
   H+ [extracellular space] + L-Threonine [extracellular space] -> H+ [cytosol] + L-Threonine [cytosol]

TRP transport
1. L tryptophan reversible transport via proton symport (TRPt2r)
   H+ [extracellular space] + L-Tryptophan [extracellular space] -> H+ [cytosol] + L-Tryptophan [cytosol]
   Genes: ABAYE1031 or ABAYE0069 or ABAYE0720

TYR transport
1. L tyrosine reversible transport via proton symport (TYRt2r)
   H+ [extracellular space] + L-Tyrosine [extracellular space] -> H+ [cytosol] + L-Tyrosine [cytosol]
   Genes: ABAYE1031 or ABAYE0069 or ABAYE0720
2. L-tyrosine transport (TYRt)
   L-Tyrosine [extracellular space] -> L-Tyrosine [cytosol]

VAL transport
1. L-valine transport via ABC system (VALabc)
   ATP C10H12N5O13P3 [cytosol] + H2O [cytosol] + L-Valine [extracellular space] -> ADP C10H12N5O10P2 [cytosol] + H+ [cytosol] + Phosphate [cytosol] + L-Valine [cytosol]
2. L valine reversible transport via proton symport (VALt2r)
   H+ [extracellular space] + L-Valine [extracellular space] -> H+ [cytosol] + L-Valine [cytosol]
   Genes: ABAYE1619

DSER transport
1. D-serine transport via proton symport (DSERt2)
   H+ [extracellular space] + D-Serine [extracellular space] -> H+ [cytosol] + D-Serine [cytosol]

ORN transport
1. Ornithine transport via ABC system (ORNabc), EC 3.6.3.21
   ATP C10H12N5O13P3 [cytosol] + H2O [cytosol] + Ornithine [extracellular space] -> ADP C10H12N5O10P2 [cytosol] + H+ [cytosol] + Ornithine [cytosol] + Phosphate [cytosol]
   Genes: ABAYE2253

PTRC transport
1. Putrescine transport via ABC system (PTRCabc), EC 3.6.3.31
   ATP C10H12N5O13P3 [cytosol] + H2O [cytosol] + Putrescine [extracellular space] -> ADP C10H12N5O10P2 [cytosol] + H+ [cytosol] + Phosphate [cytosol] + Putrescine [cytosol]

SPRMD transport
1. Spermidine transport via ABC system (SPMDabc), EC 3.6.3.31
   ATP C10H12N5O13P3 [cytosol] + H2O [cytosol] + Spermidine [extracellular space] -> ADP C10H12N5O10P2 [cytosol] + H+ [cytosol] + Phosphate [cytosol] + Spermidine [cytosol]

UREA transport
1. Urea transport via facilitate diffusion (UREAt)
   Urea CH4N2O [extracellular space] -> Urea CH4N2O [cytosol]

CHOLINE transport
1. Choline transport via proton symport (CHLt2)
   Choline C5H14NO [extracellular space] + H+ [extracellular space] -> Choline C5H14NO [cytosol] + H+ [cytosol]
   Genes: ABAYE2963 or (ABAYE2864 or ABAYE2865 or ABAYE0190)

ADN transport
1. Adenosine transport in via proton symport (ADNt2)
   Adenosine [extracellular space] + H+ [extracellular space] -> Adenosine [cytosol] + H+ [cytosol]

CYTD transport
1. Cytidine transport in via proton symport (CYTDt2)
   Cytidine [extracellular space] + H+ [extracellular space] -> Cytidine [cytosol] + H+ [cytosol]

DA transport
1. Deoxyadenosine transport in via proton symport (DADNt2)
   Deoxyadenosine [extracellular space] + H+ [extracellular space] -> Deoxyadenosine [cytosol] + H+ [cytosol]

DC transport
1. Deoxycytidine transport in via proton symport (DCYTt2)
   Deoxycytidine [extracellular space] + H+ [extracellular space] -> Deoxycytidine [cytosol] + H+ [cytosol]

DG transport
1. Deoxyguanosine transport in via proton symport (DGSNt2)
   Deoxyguanosine [extracellular space] + H+ [extracellular space] -> Deoxyguanosine [cytosol] + H+ [cytosol]

DT transport
1. Thymidine transport in via proton symport (THMDt2)
   H+ [extracellular space] + Thymidine C10H14N2O5 [extracellular space] -> H+ [cytosol] + Thymidine C10H14N2O5 [cytosol]

DU transport
1. Deoxyuridine transport in via proton symport (DURIt2)
   Deoxyuridine [extracellular space] + H+ [extracellular space] -> Deoxyuridine [cytosol] + H+ [cytosol]

GSN transport
1. Guanosine transport in via proton symport (GSNt2)
   Guanosine [extracellular space] + H+ [extracellular space] -> Guanosine [cytosol] + H+ [cytosol]

URI transport
1. Uridine transport in via proton symport (URIt2)
   H+ [extracellular space] + Uridine [extracellular space] -> H+ [cytosol] + Uridine [cytosol]

CT transport
1. Cytosine transport in via proton symport (CSNt2)
   Cytosine [extracellular space] + H+ [extracellular space] -> Cytosine [cytosol] + H+ [cytosol]
   Genes: ABAYE2331 or ABAYE2145

XAN transport
1. Xanthine transport in via proton symport (XANt2)
   H+ [extracellular space] + Xanthine [extracellular space] -> H+ [cytosol] + Xanthine [cytosol]
   Genes: ABAYE0645

URA transport
1. Uracil transport in via proton symport (URAt2)
   H+ [extracellular space] + Uracil [extracellular space] -> H+ [cytosol] + Uracil [cytosol]
   Genes: ABAYE0027 or (ABAYE2331 or ABAYE2145)

TR transport
1. Taurine transport via ABC system (TAURabc), EC 3.6.3.36
   ATP C10H12N5O13P3 [cytosol] + H2O [cytosol] + Taurine C2H7NO3S [extracellular space] -> ADP C10H12N5O10P2 [cytosol] + H+ [cytosol] + Phosphate [cytosol] + Taurine C2H7NO3S [cytosol]
   Genes: tauB or ABAYE2210 or ABAYE2212 or ((ABAYE3841 or ABAYE3840) and ABAYE3843 and ssuB)

ETHA transport
1. Ethanolamine transport inout via proton symport (ETHAt6)
   Ethanolamine [extracellular space] + H+ [extracellular space] -> Ethanolamine [cytosol] + H+ [cytosol]

BETAINE transport
1. Glycine betaine transport via ABC system (GLYBabc)
   ATP C10H12N5O13P3 [cytosol] + Glycine betaine [extracellular space] + H2O [cytosol] -> ADP C10H12N5O10P2 [cytosol] + Glycine betaine [cytosol] + H+ [cytosol] + Phosphate [cytosol]
   Genes: ABAYE3090

BZ transport
1. Benzoate transport (diffusion) (BZt)
   Benzoate [extracellular space] -> Benzoate [cytosol]

Cyanoamino acid metabolism
1. GGGTPP1
   N-Carbamoyl-beta-alanine + L-Glutamate + H+ -> Gamma-Glutamyl-beta-cyanoalanine  (cytosol)
   Genes: ABAYE2905
2. GGGTPP2
   3-Aminopropiononitrile + L-Glutamate + H+ -> Gamma-Glutamyl-beta-aminopropiononitrile  (cytosol)
   Genes: ABAYE2905

Glycolysis/Gluconeogensis/Butanoate metabolism
1. Acetolactate synthase (step 1) (ACLSa)
   H+ + Pyruvate + Thiamine diphosphate -> 2-(alpha-Hydroxyethyl)thiamine diphosphate + CO2  (cytosol)

Fatty acid biosynthesis             (nonanoic acid; c9:0)
1. NONACP
   3 Malonyl-[acyl-carrier protein] + 6 NADPH + Propanoyl-ACP -> 3 Acyl carrier protein + 3 CO2 + 6 NADP+ + Nonanoyl-ACP  (cytosol)
   Genes: ABAYE1514 or ABAYE1706 or ABAYE2246 or (ABAYE2992 and ABAYE3250 and ABAYE2951 and ABAYE2562 and ABAYE1586)

Fatty acid biosynthesis             (decanoic acid; c10:0)
1. DECACP
   Acetyl-ACP + 4 Malonyl-[acyl-carrier protein] + 8 NADPH -> 4 Acyl carrier protein + 4 CO2 + Decanoyl acyl carrier protein + 8 NADP+  (cytosol)
   Genes: ABAYE1514 or ABAYE1706 or ABAYE2246 or (ABAYE2992 and ABAYE3250 and ABAYE2951 and ABAYE2562 and ABAYE1586)

Fatty acid biosynthesis         (undecanoic acid; c11:0)
1. UNDACP
   4 Malonyl-[acyl-carrier protein] + 8 NADPH + Propanoyl-ACP -> 4 Acyl carrier protein + 4 CO2 + 8 NADP+ + Undecanoyl-ACP  (cytosol)
   Genes: ABAYE1514 or ABAYE1706 or ABAYE2246 or (ABAYE2992 and ABAYE3250 and ABAYE2951 and ABAYE2562 and ABAYE1586)

Fatty acid biosynthesis         (dodecanoic acid; c12:0)
1. DODECACP
   Acetyl-ACP + 5 Malonyl-[acyl-carrier protein] + 10 NADPH -> 5 Acyl carrier protein + 5 CO2 + Dodecanoyl-ACP + 10 NADP+  (cytosol)
   Genes: ABAYE1514 or ABAYE1706 or ABAYE2246 or (ABAYE2992 and ABAYE3250 and ABAYE2951 and ABAYE2562 and ABAYE1586)

Fatty acid biosynthesis           (tridecanoic acid; c13:0)
1. TRIACP
   5 Malonyl-[acyl-carrier protein] + 10 NADPH + Propanoyl-ACP -> 5 Acyl carrier protein + 5 CO2 + 10 NADP+ + Tridecanoyl-ACP  (cytosol)
   Genes: ABAYE1514 or ABAYE1706 or ABAYE2246 or (ABAYE2992 and ABAYE3250 and ABAYE2951 and ABAYE2562 and ABAYE1586)

Fatty acid biosynthesis       (tetradecanoic acid; c14:0)
1. TETACP
   Acetyl-ACP + 6 Malonyl-[acyl-carrier protein] + 12 NADPH -> 6 Acyl carrier protein + 6 CO2 + 12 NADP+ + Tetradecanoyl-ACP  (cytosol)
   Genes: ABAYE1514 or ABAYE1706 or ABAYE2246 or (ABAYE2992 and ABAYE3250 and ABAYE2951 and ABAYE2562 and ABAYE1586)

Fatty acid biosynthesis     (pentadecanoic acid; c15:0)
1. PENACP
   6 Malonyl-[acyl-carrier protein] + 12 NADPH + Propanoyl-ACP -> 6 Acyl carrier protein + 6 CO2 + 12 NADP+ + Pentadecanoyl-ACP  (cytosol)
   Genes: ABAYE1514 or ABAYE1706 or ABAYE2246 or (ABAYE2992 and ABAYE3250 and ABAYE2951 and ABAYE2562 and ABAYE1586)

Fatty acid biosynthesis     (pentadecenoic acid; c15:1)
1. PENEACP
   6 Malonyl-[acyl-carrier protein] + 11 NADPH + Propanoyl-ACP -> 6 Acyl carrier protein + 6 CO2 + 11 NADP+ + Pentadecenoyl-ACP  (cytosol)
   Genes: ABAYE1514 or ABAYE1706 or ABAYE2246 or (ABAYE2992 and ABAYE3250 and ABAYE2951 and ABAYE2562 and ABAYE1586)

Fatty acid biosynthesis      (hexadecanoic acid; c16:0)
1. HEXACP
   Acetyl-ACP + 7 Malonyl-[acyl-carrier protein] + 14 NADPH -> 7 Acyl carrier protein + 7 CO2 + Hexanoyl acyl carrier protein + 14 NADP+  (cytosol)
   Genes: ABAYE1514 or ABAYE1706 or ABAYE2246 or (ABAYE2992 and ABAYE3250 and ABAYE2951 and ABAYE2562 and ABAYE1586)

Fatty acid biosynthesis      (hexadecenoic acid; c16:1)
1. HEXEACP
   Acetyl-ACP + 7 Malonyl-[acyl-carrier protein] + 13 NADPH -> 7 Acyl carrier protein + 7 CO2 + Hexadecenoyl-ACP + 13 NADP+  (cytosol)
   Genes: ABAYE1514 or ABAYE1706 or ABAYE2246 or (ABAYE2992 and ABAYE3250 and ABAYE2951 and ABAYE2562 and ABAYE1586)

Fatty acid biosynthesis     (heptadecanoic acid; c17:0)
1. HEPACP
   7 Malonyl-[acyl-carrier protein] + 14 NADPH + Propanoyl-ACP -> 7 Acyl carrier protein + 7 CO2 + Heptadecanoyl-ACP + 14 NADP+  (cytosol)
   Genes: ABAYE1514 or ABAYE1706 or ABAYE2246 or (ABAYE2992 and ABAYE3250 and ABAYE2951 and ABAYE2562 and ABAYE1586)

Fatty acid biosynthesis     (heptadecenoic acid; c17:1)
1. HEPEACP
   7 Malonyl-[acyl-carrier protein] + 13 NADPH + Propanoyl-ACP -> 7 Acyl carrier protein + 7 CO2 + Heptadecenoyl-ACP + 13 NADP+  (cytosol)
   Genes: ABAYE1514 or ABAYE1706 or ABAYE2246 or (ABAYE2992 and ABAYE3250 and ABAYE2951 and ABAYE2562 and ABAYE1586)

Fatty acid biosynthesis      (octadecanoic acid; c18:0)
1. OCTACP
   Acetyl-ACP + 8 Malonyl-[acyl-carrier protein] + 16 NADPH -> 8 Acyl carrier protein + 8 CO2 + 16 NADP+ + Octanoyl acyl carrier protein  (cytosol)
   Genes: ABAYE1514 or ABAYE1706 or ABAYE2246 or (ABAYE2992 and ABAYE3250 and ABAYE2951 and ABAYE2562 and ABAYE1586)

Fatty acid biosynthesis      (octadecenoic acid; c18:1)
1. OCTEACP
   Acetyl-ACP + 8 Malonyl-[acyl-carrier protein] + 15 NADPH -> 8 Acyl carrier protein + 8 CO2 + 15 NADP+ + Octadecenoyl-ACP  (cytosol)
   Genes: ABAYE1514 or ABAYE1706 or ABAYE2246 or (ABAYE2992 and ABAYE3250 and ABAYE2951 and ABAYE2562 and ABAYE1586)

Fatty acid biosynthesis     (nonadecanoic acid; c19:0)
1. NONAACP
   8 Malonyl-[acyl-carrier protein] + 16 NADPH + Propanoyl-ACP -> 8 Acyl carrier protein + 8 CO2 + 16 NADP+ + Nonadecanoyl-ACP  (cytosol)
   Genes: ABAYE1514 or ABAYE1706 or ABAYE2246 or (ABAYE2992 and ABAYE3250 and ABAYE2951 and ABAYE2562 and ABAYE1586)

Fatty acid biosynthesis     (nonadecenoic acid; c19:1)
1. NONEACP
   8 Malonyl-[acyl-carrier protein] + 15 NADPH + Propanoyl-ACP -> 8 Acyl carrier protein + 8 CO2 + 15 NADP+ + Nonadecenoyl-ACP  (cytosol)
   Genes: ABAYE1514 or ABAYE1706 or ABAYE2246 or (ABAYE2992 and ABAYE3250 and ABAYE2951 and ABAYE2562 and ABAYE1586)

Fatty acid biosynthesis          (eicosanoic acid; c20:0)
1. EICACP
   Acetyl-ACP + 9 Malonyl-[acyl-carrier protein] + 18 NADPH -> 9 Acyl carrier protein + 9 CO2 + Eicosanoyl-ACP + 18 NADP+  (cytosol)
   Genes: ABAYE1514 or ABAYE1706 or ABAYE2246 or (ABAYE2992 and ABAYE3250 and ABAYE2951 and ABAYE2562 and ABAYE1586)

Fatty acid metabolism           (decanoic acid; c10:0)
1. DECACID
   ATP C10H12N5O13P3 + 5 CoA + Decanoic acid + 4 FAD + 4 NAD+ -> 5 Acetyl-CoA + AMP C10H12N5O7P + 4 FADH2 + 4 NADH + Diphosphate  (cytosol)
   Genes: ABAYE3678 and ABAYE1145 and (ABAYE0436 or ABAYE1204) and (ABAYE1411 or ABAYE2460 or ABAYE3470) and (ABAYE0482 or ABAYE0915 or ABAYE2065 or ABAYE2290 or ABAYE2304 or ABAYE2311 or ABAYE2369 or ABAYE2370 or ABAYE2852 or ABAYE3186 or ABAYE3470 or ABAYE3763 or ABAYE3764) and ABAYE3097 and ABAYE3471

Fatty acid metabolism           (dodecanoic acid; c12:0)
1. DODECACID
   ATP C10H12N5O13P3 + 6 CoA + Dodecanoic acid + 5 FAD + 5 NAD+ -> 6 Acetyl-CoA + AMP C10H12N5O7P + 5 FADH2 + 5 NADH + Diphosphate  (cytosol)
   Genes: ABAYE3678 and ABAYE1145 and (ABAYE0436 or ABAYE1204) and (ABAYE1411 or ABAYE2460 or ABAYE3470) and (ABAYE0482 or ABAYE0915 or ABAYE2065 or ABAYE2290 or ABAYE2304 or ABAYE2311 or ABAYE2369 or ABAYE2370 or ABAYE2852 or ABAYE3186 or ABAYE3470 or ABAYE3763 or ABAYE3764) and ABAYE3097 and ABAYE3471

Fatty acid metabolism        (tetradecanoic acid; c14:0)
1. TETDECACID
   ATP C10H12N5O13P3 + 7 CoA + 6 FAD + 6 NAD+ + Tetradecanoic acid -> 7 Acetyl-CoA + AMP C10H12N5O7P + 6 FADH2 + 6 NADH + Diphosphate  (cytosol)
   Genes: ABAYE3678 and ABAYE1145 and (ABAYE0436 or ABAYE1204) and (ABAYE1411 or ABAYE2460 or ABAYE3470) and (ABAYE0482 or ABAYE0915 or ABAYE2065 or ABAYE2290 or ABAYE2304 or ABAYE2311 or ABAYE2369 or ABAYE2370 or ABAYE2852 or ABAYE3186 or ABAYE3470 or ABAYE3763 or ABAYE3764) and ABAYE3097 and ABAYE3471

Fatty acid metabolism      (pentadecanoic acid; c15:0)
1. PENDECACID
   ATP C10H12N5O13P3 + 7 CoA + 6 FAD + 6 NAD+ + Pentadecanoic acid -> 6 Acetyl-CoA + AMP C10H12N5O7P + 6 FADH2 + 6 NADH + Propanoyl-CoA + Diphosphate  (cytosol)
   Genes: ABAYE3678 and ABAYE1145 and (ABAYE0436 or ABAYE1204) and (ABAYE1411 or ABAYE2460 or ABAYE3470) and (ABAYE0482 or ABAYE0915 or ABAYE2065 or ABAYE2290 or ABAYE2304 or ABAYE2311 or ABAYE2369 or ABAYE2370 or ABAYE2852 or ABAYE3186 or ABAYE3470 or ABAYE3763 or ABAYE3764) and ABAYE3097 and ABAYE3471

Fatty acid metabolism       (hexadecanoic acid; c16:0)
1. HEXDECACID
   ATP C10H12N5O13P3 + 8 CoA + 7 FAD + Hexadecanoic acid + 7 NAD+ -> 8 Acetyl-CoA + AMP C10H12N5O7P + 7 FADH2 + 7 NADH + Diphosphate  (cytosol)
   Genes: ABAYE3678 and ABAYE1145 and (ABAYE0436 or ABAYE1204) and (ABAYE1411 or ABAYE2460 or ABAYE3470) and (ABAYE0482 or ABAYE0915 or ABAYE2065 or ABAYE2290 or ABAYE2304 or ABAYE2311 or ABAYE2369 or ABAYE2370 or ABAYE2852 or ABAYE3186 or ABAYE3470 or ABAYE3763 or ABAYE3764) and ABAYE3097 and ABAYE3471

Fatty acid metabolism       (hexadecenoic acid; c16:1)
1. HEXEDECACID
   ATP C10H12N5O13P3 + 8 CoA + 7 FAD + Hexadecenoic acid + 7 NAD+ -> 8 Acetyl-CoA + AMP C10H12N5O7P + 7 FADH2 + 7 NADH + Diphosphate  (cytosol)
   Genes: ABAYE3678 and ABAYE1145 and (ABAYE0436 or ABAYE1204) and (ABAYE1411 or ABAYE2460 or ABAYE3470) and (ABAYE0482 or ABAYE0915 or ABAYE2065 or ABAYE2290 or ABAYE2304 or ABAYE2311 or ABAYE2369 or ABAYE2370 or ABAYE2852 or ABAYE3186 or ABAYE3470 or ABAYE3763 or ABAYE3764) and ABAYE3097 and ABAYE3471

Fatty acid metabolism       (heptadecanoic acid; c17:0)
1. HEPDECACID
   ATP C10H12N5O13P3 + 8 CoA + 7 FAD + Heptadecanoic acid + 7 NAD+ -> 7 Acetyl-CoA + AMP C10H12N5O7P + 7 FADH2 + 7 NADH + Propanoyl-CoA + Diphosphate  (cytosol)
   Genes: ABAYE3678 and ABAYE1145 and (ABAYE0436 or ABAYE1204) and (ABAYE1411 or ABAYE2460 or ABAYE3470) and (ABAYE0482 or ABAYE0915 or ABAYE2065 or ABAYE2290 or ABAYE2304 or ABAYE2311 or ABAYE2369 or ABAYE2370 or ABAYE2852 or ABAYE3186 or ABAYE3470 or ABAYE3763 or ABAYE3764) and ABAYE3097 and ABAYE3471

Fatty acid metabolism       (heptadecenoic acid; c17:1)
1. HEPEDECACID
   ATP C10H12N5O13P3 + 8 CoA + 7 FAD + Heptadecenoic acid + 7 NAD+ -> 7 Acetyl-CoA + AMP C10H12N5O7P + 7 FADH2 + 7 NADH + Propanoyl-CoA + Diphosphate  (cytosol)
   Genes: ABAYE3678 and ABAYE1145 and (ABAYE0436 or ABAYE1204) and (ABAYE1411 or ABAYE2460 or ABAYE3470) and (ABAYE0482 or ABAYE0915 or ABAYE2065 or ABAYE2290 or ABAYE2304 or ABAYE2311 or ABAYE2369 or ABAYE2370 or ABAYE2852 or ABAYE3186 or ABAYE3470 or ABAYE3763 or ABAYE3764) and ABAYE3097 and ABAYE3471

Fatty acid metabolism        (octadecanoic acid; c18:0)
1. OCTDECACID
   ATP C10H12N5O13P3 + 9 CoA + 8 FAD + 8 NAD+ + Octadecanoic acid -> 9 Acetyl-CoA + AMP C10H12N5O7P + 8 FADH2 + 8 NADH + Diphosphate  (cytosol)
   Genes: ABAYE3678 and ABAYE1145 and (ABAYE0436 or ABAYE1204) and (ABAYE1411 or ABAYE2460 or ABAYE3470) and (ABAYE0482 or ABAYE0915 or ABAYE2065 or ABAYE2290 or ABAYE2304 or ABAYE2311 or ABAYE2369 or ABAYE2370 or ABAYE2852 or ABAYE3186 or ABAYE3470 or ABAYE3763 or ABAYE3764) and ABAYE3097 and ABAYE3471

Fatty acid metabolism        (octadecenoic acid; c18:1)
1. OCTEDECACID
   ATP C10H12N5O13P3 + 9 CoA + 8 FAD + 8 NAD+ + Octadecenoic acid -> 9 Acetyl-CoA + AMP C10H12N5O7P + 8 FADH2 + 8 NADH + Diphosphate  (cytosol)
   Genes: ABAYE3678 and ABAYE1145 and (ABAYE0436 or ABAYE1204) and (ABAYE1411 or ABAYE2460 or ABAYE3470) and (ABAYE0482 or ABAYE0915 or ABAYE2065 or ABAYE2290 or ABAYE2304 or ABAYE2311 or ABAYE2369 or ABAYE2370 or ABAYE2852 or ABAYE3186 or ABAYE3470 or ABAYE3763 or ABAYE3764) and ABAYE3097 and ABAYE3471

Transport, Extracellular
1. Ammonia reversible transport (NH4t)
   Ammonium [extracellular space] <-> Ammonium [cytosol]
   Genes: ABAYE0735 or ABAYE3548
2. H2O transport via diffusion (H2Ot)
   H2O [extracellular space] <-> H2O [cytosol]